Benzoate degradation - Mycobacterium tuberculosis EAI5
KEGG pathway mtx00362
Organism: Mycobacterium tuberculosis EAI5 (Prokaryotes > Bacteria > Actinomycetota > Mycobacterium)
The steps and any description are KEGG's general ones. This genome's genes are matched to them by orthology.
Class: Metabolism > Xenobiotics biodegradation and metabolism

## Reactions
2-Hydroxy-2,4-pentadienoate => 4-Hydroxy-2-oxopentanoate. 2-Hydroxy-2,4-pentadienoate + H2O <=> 4-Hydroxy-2-oxopentanoate (R02601, EC 4.2.1.80). Catalysed by 2-keto-4-pentenoate hydratase: M943_18180.
4-Hydroxy-2-oxopentanoate => Acetaldehyde + Pyruvate. Acetaldehyde + Pyruvate <=> 4-Hydroxy-2-oxopentanoate (R00750, EC 4.1.3.39). Catalysed by 4-hydroxy 2-oxovalerate aldolase: M943_17855, M943_18170.
Acetaldehyde <=> Acetyl-CoA. Acetaldehyde + CoA + NAD+ <=> Acetyl-CoA + NADH + H+ (R00228, EC 1.2.1.10). Catalysed by acetaldehyde dehydrogenase: M943_18175.
3-Oxoadipyl-CoA => Succinyl-CoA + Acetyl-CoA. Succinyl-CoA + Acetyl-CoA <=> CoA + 3-Oxoadipyl-CoA (R00829, EC 2.3.1.16). Catalysed by acetyl-CoA acyltransferase: M943_14410, M943_18230, M943_18280.
2-Carboxy-2,5-dihydro-5-oxofuran-2-acetate <=> 2-Oxo-2,3-dihydrofuran-5-acetate. 2-Carboxy-2,5-dihydro-5-oxofuran-2-acetate <=> 2-Oxo-2,3-dihydrofuran-5-acetate + CO2 (R03470, EC 4.1.1.44). Catalysed by 4-carboxymuconolactone decarboxylase: M943_04035.
3-Hydroxypimeloyl-CoA => 3-Oxopimeloyl-CoA. 3-Hydroxypimeloyl-CoA + NAD+ <=> 3-Oxopimeloyl-CoA + NADH + H+ (R05305, EC 1.1.1.35). Catalysed by 3-hydroxyacyl-CoA dehydrogenase / enoyl-CoA hydratase / 3-hydroxybutyryl-CoA epimerase: M943_04505.
3-Oxopimeloyl-CoA => Glutaryl-CoA. 3-Oxopimeloyl-CoA + CoA <=> Glutaryl-CoA + Acetyl-CoA (R05586, EC 2.3.1.16). Catalysed by acetyl-CoA acyltransferase: M943_14410, M943_18230, M943_18280.
Glutaryl-CoA => Crotonoyl-CoA. Glutaryl-CoA + Electron-transferring flavoprotein <=> Crotonoyl-CoA + Reduced electron-transferring flavoprotein + CO2 (R02488, EC 1.3.8.6). Catalysed by glutaryl-CoA dehydrogenase: M943_02075.
Crotonoyl-CoA => (S)-3-Hydroxybutanoyl-CoA. (S)-3-Hydroxybutanoyl-CoA <=> Crotonoyl-CoA + H2O (R03026, EC 4.2.1.17). Catalysed by enoyl-CoA hydratase: M943_05640, M943_12840, M943_07715, M943_15685; 3-hydroxyacyl-CoA dehydrogenase / enoyl-CoA hydratase / 3-hydroxybutyryl-CoA epimerase: M943_04505.
(S)-3-Hydroxybutanoyl-CoA => Acetoacetyl-CoA. (S)-3-Hydroxybutanoyl-CoA + NADP+ <=> Acetoacetyl-CoA + NADPH + H+ (R01976, EC 1.1.1.157). Catalysed by 3-hydroxybutyryl-CoA dehydrogenase: M943_08940, M943_02425.
Acetoacetyl-CoA => Acetyl-CoA. 2 Acetyl-CoA <=> CoA + Acetoacetyl-CoA (R00238, EC 2.3.1.16, 2.3.1.9). Catalysed by acetyl-CoA C-acetyltransferase: M943_05660, M943_09700, M943_18115, M943_04785, M943_18230, M943_18280, M943_01295, M943_06940, M943_04500; acetyl-CoA acyltransferase: M943_14410, M943_18230, M943_18280.
